Valine, leucine and isoleucine biosynthesis in Listeria monocytogenes serotype 1/2a str. 02-5993
Subsystem of 1196180.3 (emmamglass/PATHGENN), a genome-scale metabolic model of Listeria monocytogenes serotype 1/2a str. 02-5993. It holds 17 reactions and 11 genes.
The model file names no subsystems; reactions are grouped by the subsystem or pathway that their identifiers have in BiGG, VMH, KEGG or MetaCyc, so a group may be only a fragment of its pathway.
The model names genes by KEGG entries, such as lmn:LM5578_2188. These are probably homologs, not this organism's own genes.

1. (R)-2,3-Dihydroxy-3-methylbutanoate:NADP+ oxidoreductase (rxn31783_c), EC 1.1.1.86
   NADP + 2,3-Dihydroxy-isovalerate ⇌ NADPH + H+ + 2-Oxo-3-hydroxyisovalerate  (cytosol)
   Genes: lmn:LM5578_2188

2. (S)-2-Acetolactate methylmutase (rxn32500_c), EC 1.1.1.86, 5.4.99.3
   (2S)-2-hydroxy-2-methyl-3-oxobutanoate ⇌ 2-Oxo-3-hydroxyisovalerate  (cytosol)
   Genes: lmn:LM5578_2188

3. (R)-2,3-Dihydroxy-3-methylpentanoate:NADP+ oxidoreductase (rxn31982_c), EC 1.1.1.86
   2,3-Dihydroxy-3-methylvalerate + NADP ⇌ NADPH + H+ + (R)-3-Hydroxy-3-methyl-2-oxopentanoate  (cytosol)
   Genes: lmn:LM5578_2188

4. (S)-2-Aceto-2-hydroxybutanoate:NADP+ oxidoreductase (isomerizing) (rxn32798_c), EC 1.1.1.86, 5.4.99.3
   2-Aceto-2-hydroxybutanoate ⇌ (R)-3-Hydroxy-3-methyl-2-oxopentanoate  (cytosol)
   Genes: lmn:LM5578_2188

5. (R)-2-Methylmalate Hydro-Lyase (rxn32196_c), EC 4.2.1.35
   D-Citramalate ⇌ H2O + Citraconate  (cytosol)
   Genes: lmn:LM5578_2191 or lmo:lmo1990

6. 2-methylmaleate hydratase (rxn33387_c)
   Citraconate + H2O ⇌ D-erythro-3-Methylmalate  (cytosol)
   Genes: lmn:LM5578_2191 or lmo:lmo1990

7. (2R,3S)-3-methylmalate:NAD+ oxidoreductase (rxn32091_c), EC 1.1.1.85
   NAD + D-erythro-3-Methylmalate → NADH + CO2 + 2-Oxobutyrate  (cytosol)
   Genes: lmo:lmo1988

8. Acetolactate Synthase (rxn27667_c), EC 2.2.1.6
   Pyruvate + H+ + 2-Oxobutyrate ⇌ CO2 + 2-Aceto-2-hydroxybutanoate  (cytosol)
   Genes: lmo:lmo1985 or lmn:LM5578_2185 or lmn:LM5578_2208

9. Isopropylmalate Isomerase (rxn33015_c), EC 4.2.1.33
   3-Isopropylmalate ⇌ H2O + 2-Isopropylmaleate  (cytosol)
   Genes: lmn:LM5578_2191 or lmo:lmo1990

10. Isopropylmalate Isomerase (rxn27543_c), EC 4.2.1.33
   2-Isopropylmalate ⇌ 2-Isopropylmaleate + H2O  (cytosol)
   Genes: lmn:LM5578_2191 or lmo:lmo1990

11. Dihydroxy-Acid Dehydratase (rxn27818_c), EC 4.2.1.9
   2,3-Dihydroxy-3-methylvalerate → H2O + 3MOP  (cytosol)
   Genes: lmn:LM5578_2184

12. Valine--Pyruvate Aminotransferase (rxn29946_c), EC 2.6.1.66
   Pyruvate + L-Valine ⇌ L-Alanine + 3-Methyl-2-oxobutanoate  (cytosol)
   Genes: lrn:CMV25_06685

13. 2-Isopropylmalate Synthase (rxn30151_c), EC 2.3.3.13, 4.1.3.12
   H2O + Acetyl-CoA + 3-Methyl-2-oxobutanoate → CoA + H+ + 2-Isopropylmalate  (cytosol)
   Genes: cdy:F3K33_10860 or lmo:lmo1987

14. (S)-2-acetolactate pyruvate-lyase (carboxylating) (rxn30334_c), EC 2.2.1.6, 4.1.3.18
   2 Pyruvate + H+ → CO2 + (2S)-2-hydroxy-2-methyl-3-oxobutanoate  (cytosol)
   Genes: lmo:lmo1985 or lmn:LM5578_2185 or lmn:LM5578_2208

15. (R)-2,3-Dihydroxy-3-methylbutanoate:NADP+ oxidoreductase (isomerizing) (rxn35351_c), EC 1.1.1.86
   (2S)-2-hydroxy-2-methyl-3-oxobutanoate + NADPH + H+ ⇌ (2R)-2,3-dihydroxy-3-methylbutanoate + NADP  (cytosol)
   Genes: lmn:LM5578_2188

16. (R)-2,3-Dihydroxy-3-methylbutanoate hydro-lyase (rxn35527_c), EC 4.2.1.9
   (2R)-2,3-dihydroxy-3-methylbutanoate → H2O + 3-Methyl-2-oxobutanoate  (cytosol)
   Genes: lmn:LM5578_2184

17. (2R,3S)-3-isopropylmalate:NAD+ oxidoreductase (rxn37956_c), EC 1.1.1.85
   NAD + 3-Isopropylmalate ⇌ 2-isopropyl-3-oxosuccinate + NADH + H+  (cytosol)
   Genes: lmo:lmo1988

Genes: lmn:LM5578_2188, lmn:LM5578_2191, lmo:lmo1990, lmn:LM5578_2184, lrn:CMV25_06685, lmo:lmo1985, lmn:LM5578_2185, lmn:LM5578_2208, lmo:lmo1988, cdy:F3K33_10860, lmo:lmo1987